585531.7 (emmamglass/ProbioticsAndWomensHealth): Chlorocyclohexane and chlorobenzene degradation
Organism: Aeromicrobium marinum DSM 15272
10 reactions and 6 genes.
The model file names no subsystems; reactions are grouped by the subsystem or pathway that their identifiers have in BiGG, VMH, KEGG or MetaCyc, so a group may be only a fragment of its pathway.
Gene identifiers with a prefix, such as aeb:C6I20_14585, appear to be sequence matches in KEGG and can belong to other species.

reaction | equation | compartment | EC | gene rule | PMID
1,3,4,6-Tetrachloro-1,4-cyclohexadiene chlorohydrolase | 1,3,4,6-Tetrachloro-1,4-cyclohexadiene + H2O ⇌ H+ + Cl- + 2,4,5-Trichloro-2,5-cyclohexadiene-1-ol | cytosol | 3.8.1.5 | aeb:C6I20_14585 or saq:Sare_4900 or aeb:C6I20_15120 or rhoz:GXP67_10580 | -
LINB2-RXN | 2,4,5-Trichloro-2,5-cyclohexadiene-1-ol + H2O ⇌ 2,5-Dichloro-2,5-cyclohexadiene-1,4-diol + H+ + Cl- | cytosol | 3.8.1.5 | aeb:C6I20_14585 or saq:Sare_4900 or aeb:C6I20_15120 or rhoz:GXP67_10580 | -
beta-hexachlorocyclohexane halidohydrolase | beta-BHC + H2O ⇌ beta-2,3,4,5,6-Pentachlorocyclohexanol + H+ + Cl- | cytosol | 3.8.1.5 | aeb:C6I20_14585 or saq:Sare_4900 or aeb:C6I20_15120 or rhoz:GXP67_10580 | -
beta-2,3,4,5,6-Pentachlorocyclohexanol halidohydrolase | H2O + beta-2,3,4,5,6-Pentachlorocyclohexanol ⇌ beta-2,3,5,6-Tetrachloro-1,4-cyclohexanediol + H+ + Cl- | cytosol | 3.8.1.5 | aeb:C6I20_14585 or saq:Sare_4900 or aeb:C6I20_15120 or rhoz:GXP67_10580 | -
Chloroacetic acid halidohydrolase | H2O + Chloroacetic acid ⇌ H+ + Cl- + Glycolate | cytosol | 3.8.1.2, 3.8.1.3 | sen:SACE_2200 | -
4-carboxymethylenebut-2-en-4-olide lactonohydrolase | trans-4-Carboxymethylenebut-2-en-4-olide + H2O ⇌ Maleylacetate + H+ | cytosol | 3.1.1.45 | dpg:DESPIGER_0862 | -
4-Carboxymethylenebut-2-en-4-olide lactonohydrolase | 4-Carboxymethylenebut-2-en-4-olide + H2O ⇌ H+ + Maleylacetate | cytosol | 3.1.1.45 | dpg:DESPIGER_0862 | -
4-carboxymethylenebut-2-en-4-olide lactonohydrolase | 2,5-Dichloro-carboxymethylenebut-2-en-4-olide + H2O → 2,5-Dichloro-4-oxohex-2-enedioate + H+ | cytosol | 3.1.1.45 | dpg:DESPIGER_0862 | -
2,3,5-trichlorodienelactone lactonohydrolase | 2,3,5-Trichlorodienelactone + H2O → 2,3,5-Trichloromaleylacetate + H+ | cytosol | 3.1.1.45 | dpg:DESPIGER_0862 | -
Protoanemonin lactonohydrolase | Protoanemonin + H2O ⇌ cis-Acetylacrylate + H+ | cytosol | 3.1.1.45 | dpg:DESPIGER_0862 | -